One subsystem of Model Exported from COBRA Toolbox (Porthmeus/MeMoMe), a genome-scale metabolic model of an organism or community that the file does not name: 3 reactions.

1. myo-Inositol 1-phosphate phosphahydrolase, EC 3.1.3.25
   H2O + Inositol 1-phosphate => Phosphate + H+ + L-Inositol  (cytosol)

2. 1D-myo-Inositol 3-phosphate phosphahydrolase, EC 3.1.3.25
   H2O + Inositol 3-phosphate => Phosphate + H+ + L-Inositol  (cytosol)

3. myo-Inositol 4-phosphate phosphahydrolase, EC 3.1.3.25
   H2O + Inositol 4-phosphate => Phosphate + H+ + L-Inositol  (cytosol)

Subsystem: (82) 1D-myo-inositol hexakisphosphate biosynthesis